Squalene and cholesterol synthesis in Staphylococcus aureus subsp aureus LGA251
Subsystem of AGORA2 Staphylococcus aureus subsp aureus LGA251, a genome-scale metabolic model of Staphylococcus aureus subsp aureus LGA251, version 2.01. It holds 5 reactions and 5 genes.

1. Hydroxymethylglutaryl CoA synthase, EC 2.3.3.10
   Coenzyme A + proton + Hydroxymethylglutaryl-CoA <-> Acetoacetyl-CoA + Acetyl-CoA + Water  (cytosol)
   Genes: SARLGA251_RS12870
   MetaNetX MNXR100660

2. Mevalonate Kinase (ATP) Cytosol
   ATP + (R)-mevalonate -> (R)-5-phosphonatomevalonate(3-) + ADP + proton  (cytosol)
   Genes: SARLGA251_RS02870
   MetaNetX MNXR3507

3. Phosphomevalonate Kinase, Cytosol
   (R)-5-phosphonatomevalonate(3-) + ATP -> (R)-5-Diphosphomevalonate + ADP  (cytosol)
   Genes: SARLGA251_RS02880
   MetaNetX MNXR69766

4. Diphosphomevalonate Decarboxylase, Cytosol
   (R)-5-Diphosphomevalonate + ATP -> ADP + Carbon dioxide + Isopentenyl diphosphate + hydrogenphosphate  (cytosol)
   Genes: SARLGA251_RS02875
   MetaNetX MNXR68753

5. Isopentenyl-Diphosphate D-Isomerase, EC 5.3.3.2
   Isopentenyl diphosphate <-> Dimethylallyl diphosphate  (cytosol)
   Genes: SARLGA251_RS11765
   Rhea 23287; KEGG R01123; MetaNetX MNXR100796